Model Exported from COBRA Toolbox (hongzhonglu/yeast_GEM_multi_omics_analysis): Glycerophospholipid metabolism (part 1 of 3)
Organism: Saccharomyces cerevisiae S288C
329 reactions and 21 genes.

1. ethanolamine kinase (r_0368)
   ATP + ethanolamine => ADP + H+ + O-phosphoethanolamine  (cytoplasm)
   Genes: EKI1 or CKI1

2. glycerol-3-phosphate dehydrogenase (NAD) (r_0491)
   dihydroxyacetone phosphate + H+ + NADH => glycerol 3-phosphate + NAD  (cytoplasm)
   Genes: GPD1 or GPD2

3. CDP-diacylglycerol synthase (1-16:0, 2-16:1), ER membrane (r_2432)
   H+ + phosphatidate (1-16:0, 2-16:1) + CTP <=> diphosphate + CDP-diacylglycerol (1-16:0, 2-16:1)  (cytoplasm)
   Genes: CDS1

4. PS synthase (1-16:0, 2-16:1), ER membrane (r_2446)
   CDP-diacylglycerol (1-16:0, 2-16:1) + L-serine => 2 H+ + CMP + phosphatidyl-L-serine (1-16:0, 2-16:1)  (cytoplasm)
   Genes: CHO1
   Note: model.S(1281,1138) curated (PR #222)

5. CDP-diacylglycerol synthase (1-16:1, 2-16:1), ER membrane (r_2433)
   H+ + phosphatidate (1-16:1, 2-16:1) + CTP <=> diphosphate + CDP-diacylglycerol (1-16:1, 2-16:1)  (cytoplasm)
   Genes: CDS1

6. PS synthase (1-16:1, 2-16:1), ER membrane (r_2447)
   CDP-diacylglycerol (1-16:1, 2-16:1) + L-serine => 2 H+ + CMP + phosphatidyl-L-serine (1-16:1, 2-16:1)  (cytoplasm)
   Genes: CHO1
   Note: model.S(1281,1139) curated (PR #222)

7. CDP-diacylglycerol synthase (1-18:0, 2-16:1), ER membrane (r_2434)
   H+ + phosphatidate (1-18:0, 2-16:1) + CTP <=> diphosphate + CDP-diacylglycerol (1-18:0, 2-16:1)  (cytoplasm)
   Genes: CDS1

8. PS synthase (1-18:0, 2-16:1), ER membrane (r_2448)
   CDP-diacylglycerol (1-18:0, 2-16:1) + L-serine => 2 H+ + CMP + phosphatidyl-L-serine (1-18:0, 2-16:1)  (cytoplasm)
   Genes: CHO1
   Note: model.S(1281,1140) curated (PR #222)

9. CDP-diacylglycerol synthase (1-18:1, 2-16:1), ER membrane (r_2435)
   H+ + phosphatidate (1-18:1, 2-16:1) + CTP <=> diphosphate + CDP-diacylglycerol (1-18:1, 2-16:1)  (cytoplasm)
   Genes: CDS1

10. PS synthase (1-18:1, 2-16:1), ER membrane (r_2449)
   CDP-diacylglycerol (1-18:1, 2-16:1) + L-serine => 2 H+ + CMP + phosphatidyl-L-serine (1-18:1, 2-16:1)  (cytoplasm)
   Genes: CHO1
   Note: model.S(1281,1141) curated (PR #222)

11. CDP-diacylglycerol synthase (1-16:0, 2-18:1), ER membrane (r_2436)
   H+ + phosphatidate (1-16:0, 2-18:1) + CTP <=> diphosphate + CDP-diacylglycerol (1-16:0, 2-18:1)  (cytoplasm)
   Genes: CDS1

12. PS synthase (1-16:0, 2-18:1), ER membrane (r_2450)
   CDP-diacylglycerol (1-16:0, 2-18:1) + L-serine => 2 H+ + CMP + phosphatidyl-L-serine (1-16:0, 2-18:1)  (cytoplasm)
   Genes: CHO1
   Note: model.S(1281,1142) curated (PR #222)

13. CDP-diacylglycerol synthase (1-16:1, 2-18:1), ER membrane (r_2437)
   H+ + phosphatidate (1-16:1, 2-18:1) + CTP <=> diphosphate + CDP-diacylglycerol (1-16:1, 2-18:1)  (cytoplasm)
   Genes: CDS1

14. PS synthase (1-16:1, 2-18:1), ER membrane (r_2451)
   CDP-diacylglycerol (1-16:1, 2-18:1) + L-serine => 2 H+ + CMP + phosphatidyl-L-serine (1-16:1, 2-18:1)  (cytoplasm)
   Genes: CHO1
   Note: model.S(1281,1143) curated (PR #222)

15. CDP-diacylglycerol synthase (1-18:1, 2-18:1), ER membrane (r_2439)
   H+ + phosphatidate (1-18:1, 2-18:1) + CTP <=> diphosphate + CDP-diacylglycerol (1-18:1, 2-18:1)  (cytoplasm)
   Genes: CDS1

16. PS synthase (1-18:1, 2-18:1), ER membrane (r_2453)
   CDP-diacylglycerol (1-18:1, 2-18:1) + L-serine => 2 H+ + CMP + phosphatidyl-L-serine (1-18:1, 2-18:1)  (cytoplasm)
   Genes: CHO1
   Note: model.S(1281,1145) curated (PR #222)

17. CDP-diacylglycerol synthase (1-18:0, 2-16:1), mitochondrial membrane (r_2442)
   CTP + H+ + phosphatidate (1-18:0, 2-16:1) <=> diphosphate + CDP-diacylglycerol (1-18:0, 2-16:1)  (cytoplasm)
   Genes: CDS1

18. CDP-diacylglycerol synthase (1-16:0, 2-18:1), mitochondrial membrane (r_2444)
   CTP + H+ + phosphatidate (1-16:0, 2-18:1) <=> diphosphate + CDP-diacylglycerol (1-16:0, 2-18:1)  (cytoplasm)
   Genes: CDS1

19. phosphatidylglycerolphosphate synthase (1-16:0, 2-18:1), mitochondrial membrane (r_2540)
   CDP-diacylglycerol (1-16:0, 2-18:1) + glycerol 3-phosphate => CMP + 3-(3-sn-phosphatidyl)-sn-glycerol 1-phosphate (1-16:0, 2-18:1)  (cytoplasm)
   Genes: PGS1
   Note: model.S(1588,1232) curated (PR #222)

20. PGP phosphatase (1-16:0, 2-18:1), mitochondrial membrane (r_2546)
   3-(3-sn-phosphatidyl)-sn-glycerol 1-phosphate (1-16:0, 2-18:1) + H2O => 2 H+ + phosphate + phosphatidylglycerol (1-16:0, 2-18:1)  (cytoplasm)
   Genes: GEP4
   Note: model.S(1588,1238) curated (PR #222)

21. CL synthase (1-16:1, 2-18:1, 3-16:0, 4-18:1), mitochondrial membrane (r_2582)
   CDP-diacylglycerol (1-16:1, 2-18:1) + phosphatidylglycerol (1-16:0, 2-18:1) => 2 H+ + CMP + cardiolipin (1-16:1, 2-18:1, 3-16:0, 4-18:1)  (cytoplasm)
   Genes: CRD1
   Note: model.S(1588,1274) curated (PR #222)

22. MLCL (2-18:1, 3-16:0, 4-18:1):PC (1-16:0, 2-16:1) acyltransferase, mitochondrial membrane (r_2700)
   monolysocardiolipin (2-18:1, 3-16:0, 4-18:1) + phosphatidylcholine (1-16:0, 2-16:1) <=> cardiolipin (1-16:1, 2-18:1, 3-16:0, 4-18:1) + 1-acylglycerophosphocholine (16:0)  (cytoplasm)
   Genes: TAZ1

23. MLCL (2-18:1, 3-16:0, 4-18:1):PC (1-16:1, 2-16:1) acyltransferase, mitochondrial membrane (r_2701)
   monolysocardiolipin (2-18:1, 3-16:0, 4-18:1) + phosphatidylcholine (1-16:1, 2-16:1) <=> cardiolipin (1-16:1, 2-18:1, 3-16:0, 4-18:1) + 1-acylglycerophosphocholine (16:1)  (cytoplasm)
   Genes: TAZ1

24. MLCL (2-18:1, 3-16:0, 4-18:1):PC (1-18:0, 2-16:1) acyltransferase, mitochondrial membrane (r_2702)
   monolysocardiolipin (2-18:1, 3-16:0, 4-18:1) + phosphatidylcholine (1-18:0, 2-16:1) <=> cardiolipin (1-16:1, 2-18:1, 3-16:0, 4-18:1) + 1-acylglycerophosphocholine (18:0)  (cytoplasm)
   Genes: TAZ1

25. MLCL (2-18:1, 3-16:0, 4-18:1):PC (1-18:1, 2-16:1) acyltransferase, mitochondrial membrane (r_2703)
   monolysocardiolipin (2-18:1, 3-16:0, 4-18:1) + phosphatidylcholine (1-18:1, 2-16:1) <=> cardiolipin (1-16:1, 2-18:1, 3-16:0, 4-18:1) + 1-acylglycerophosphocholine (18:1)  (cytoplasm)
   Genes: TAZ1

26. MLCL (2-16:1, 3-16:0, 4-16:1):PC (1-18:1, 2-16:1) acyltransferase, mitochondrial membrane (r_2623)
   monolysocardiolipin (2-16:1, 3-16:0, 4-16:1) + phosphatidylcholine (1-18:1, 2-16:1) <=> cardiolipin (1-16:1, 2-16:1, 3-16:0, 4-16:1) + 1-acylglycerophosphocholine (18:1)  (cytoplasm)
   Genes: TAZ1

27. CL (1-16:1, 2-16:1, 3-16:0, 4-16:1) phospholipase (3-position), mitochondrial membrane (r_2605)
   H2O + cardiolipin (1-16:1, 2-16:1, 3-16:0, 4-16:1) => H+ + palmitate + monolysocardiolipin (1-16:1, 2-16:1, 4-16:1)  (cytoplasm)
   Genes: CLD1

28. MLCL (1-16:1, 2-16:1, 4-16:1):PC (1-16:0, 2-16:1) acyltransferase, mitochondrial membrane (r_2732)
   monolysocardiolipin (1-16:1, 2-16:1, 4-16:1) + phosphatidylcholine (1-16:0, 2-16:1) <=> cardiolipin (1-16:1, 2-16:1, 3-16:1, 4-16:1) + 1-acylglycerophosphocholine (16:0)  (cytoplasm)
   Genes: TAZ1

29. MLCL (2-16:1, 3-16:1, 4-16:1):PC (1-16:0, 2-16:1) acyltransferase, mitochondrial membrane (r_2628)
   monolysocardiolipin (2-16:1, 3-16:1, 4-16:1) + phosphatidylcholine (1-16:0, 2-16:1) <=> cardiolipin (1-16:1, 2-16:1, 3-16:1, 4-16:1) + 1-acylglycerophosphocholine (16:0)  (cytoplasm)
   Genes: TAZ1

30. MLCL (2-16:1, 3-16:1, 4-16:1):PC (1-16:1, 2-16:1) acyltransferase, mitochondrial membrane (r_2629)
   monolysocardiolipin (2-16:1, 3-16:1, 4-16:1) + phosphatidylcholine (1-16:1, 2-16:1) <=> cardiolipin (1-16:1, 2-16:1, 3-16:1, 4-16:1) + 1-acylglycerophosphocholine (16:1)  (cytoplasm)
   Genes: TAZ1

31. MLCL (2-16:1, 3-16:1, 4-16:1):PC (1-18:0, 2-16:1) acyltransferase, mitochondrial membrane (r_2630)
   monolysocardiolipin (2-16:1, 3-16:1, 4-16:1) + phosphatidylcholine (1-18:0, 2-16:1) <=> cardiolipin (1-16:1, 2-16:1, 3-16:1, 4-16:1) + 1-acylglycerophosphocholine (18:0)  (cytoplasm)
   Genes: TAZ1

32. MLCL (2-16:1, 3-16:1, 4-16:1):PC (1-18:1, 2-16:1) acyltransferase, mitochondrial membrane (r_2631)
   monolysocardiolipin (2-16:1, 3-16:1, 4-16:1) + phosphatidylcholine (1-18:1, 2-16:1) <=> cardiolipin (1-16:1, 2-16:1, 3-16:1, 4-16:1) + 1-acylglycerophosphocholine (18:1)  (cytoplasm)
   Genes: TAZ1

33. MLCL (1-16:1, 2-16:1, 4-16:1):PC (1-16:1, 2-16:1) acyltransferase, mitochondrial membrane (r_2733)
   monolysocardiolipin (1-16:1, 2-16:1, 4-16:1) + phosphatidylcholine (1-16:1, 2-16:1) <=> cardiolipin (1-16:1, 2-16:1, 3-16:1, 4-16:1) + 1-acylglycerophosphocholine (16:1)  (cytoplasm)
   Genes: TAZ1

34. MLCL (1-16:1, 2-16:1, 4-16:1):PC (1-18:0, 2-16:1) acyltransferase, mitochondrial membrane (r_2734)
   monolysocardiolipin (1-16:1, 2-16:1, 4-16:1) + phosphatidylcholine (1-18:0, 2-16:1) <=> cardiolipin (1-16:1, 2-16:1, 3-16:1, 4-16:1) + 1-acylglycerophosphocholine (18:0)  (cytoplasm)
   Genes: TAZ1

35. MLCL (1-16:1, 2-16:1, 4-16:1):PC (1-18:1, 2-16:1) acyltransferase, mitochondrial membrane (r_2735)
   monolysocardiolipin (1-16:1, 2-16:1, 4-16:1) + phosphatidylcholine (1-18:1, 2-16:1) <=> cardiolipin (1-16:1, 2-16:1, 3-16:1, 4-16:1) + 1-acylglycerophosphocholine (18:1)  (cytoplasm)
   Genes: TAZ1

36. MLCL (2-16:1, 3-16:0, 4-16:1):PC (1-18:1, 2-18:1) acyltransferase, mitochondrial membrane (r_2627)
   monolysocardiolipin (2-16:1, 3-16:0, 4-16:1) + phosphatidylcholine (1-18:1, 2-18:1) <=> cardiolipin (1-18:1, 2-16:1, 3-16:0, 4-16:1) + 1-acylglycerophosphocholine (18:1)  (cytoplasm)
   Genes: TAZ1

37. MLCL (2-16:1, 3-16:0, 4-16:1):PC (1-16:0, 2-18:1) acyltransferase, mitochondrial membrane (r_2624)
   monolysocardiolipin (2-16:1, 3-16:0, 4-16:1) + phosphatidylcholine (1-16:0, 2-18:1) <=> cardiolipin (1-18:1, 2-16:1, 3-16:0, 4-16:1) + 1-acylglycerophosphocholine (16:0)  (cytoplasm)
   Genes: TAZ1

38. MLCL (2-16:1, 3-16:0, 4-16:1):PC (1-16:1, 2-18:1) acyltransferase, mitochondrial membrane (r_2625)
   monolysocardiolipin (2-16:1, 3-16:0, 4-16:1) + phosphatidylcholine (1-16:1, 2-18:1) <=> cardiolipin (1-18:1, 2-16:1, 3-16:0, 4-16:1) + 1-acylglycerophosphocholine (16:1)  (cytoplasm)
   Genes: TAZ1

39. MLCL (2-16:1, 3-16:0, 4-16:1):PC (1-18:0, 2-18:1) acyltransferase, mitochondrial membrane (r_2626)
   monolysocardiolipin (2-16:1, 3-16:0, 4-16:1) + phosphatidylcholine (1-18:0, 2-18:1) <=> cardiolipin (1-18:1, 2-16:1, 3-16:0, 4-16:1) + 1-acylglycerophosphocholine (18:0)  (cytoplasm)
   Genes: TAZ1

40. MLCL (2-16:1, 3-16:0, 4-16:1):PC (1-18:0, 2-16:1) acyltransferase, mitochondrial membrane (r_2622)
   monolysocardiolipin (2-16:1, 3-16:0, 4-16:1) + phosphatidylcholine (1-18:0, 2-16:1) <=> cardiolipin (1-16:1, 2-16:1, 3-16:0, 4-16:1) + 1-acylglycerophosphocholine (18:0)  (cytoplasm)
   Genes: TAZ1

41. MLCL (2-16:1, 3-16:0, 4-16:1):PC (1-16:0, 2-16:1) acyltransferase, mitochondrial membrane (r_2620)
   monolysocardiolipin (2-16:1, 3-16:0, 4-16:1) + phosphatidylcholine (1-16:0, 2-16:1) <=> cardiolipin (1-16:1, 2-16:1, 3-16:0, 4-16:1) + 1-acylglycerophosphocholine (16:0)  (cytoplasm)
   Genes: TAZ1

42. MLCL (2-16:1, 3-16:0, 4-16:1):PC (1-16:1, 2-16:1) acyltransferase, mitochondrial membrane (r_2621)
   monolysocardiolipin (2-16:1, 3-16:0, 4-16:1) + phosphatidylcholine (1-16:1, 2-16:1) <=> cardiolipin (1-16:1, 2-16:1, 3-16:0, 4-16:1) + 1-acylglycerophosphocholine (16:1)  (cytoplasm)
   Genes: TAZ1

43. MLCL (2-16:1, 3-16:1, 4-16:1):PC (1-16:1, 2-18:1) acyltransferase, mitochondrial membrane (r_2633)
   monolysocardiolipin (2-16:1, 3-16:1, 4-16:1) + phosphatidylcholine (1-16:1, 2-18:1) <=> cardiolipin (1-18:1, 2-16:1, 3-16:1, 4-16:1) + 1-acylglycerophosphocholine (16:1)  (cytoplasm)
   Genes: TAZ1

44. MLCL (2-16:1, 3-16:1, 4-16:1):PC (1-16:0, 2-18:1) acyltransferase, mitochondrial membrane (r_2632)
   monolysocardiolipin (2-16:1, 3-16:1, 4-16:1) + phosphatidylcholine (1-16:0, 2-18:1) <=> cardiolipin (1-18:1, 2-16:1, 3-16:1, 4-16:1) + 1-acylglycerophosphocholine (16:0)  (cytoplasm)
   Genes: TAZ1

45. MLCL (2-16:1, 3-16:1, 4-16:1):PC (1-18:0, 2-18:1) acyltransferase, mitochondrial membrane (r_2634)
   monolysocardiolipin (2-16:1, 3-16:1, 4-16:1) + phosphatidylcholine (1-18:0, 2-18:1) <=> cardiolipin (1-18:1, 2-16:1, 3-16:1, 4-16:1) + 1-acylglycerophosphocholine (18:0)  (cytoplasm)
   Genes: TAZ1

46. MLCL (2-16:1, 3-16:1, 4-16:1):PC (1-18:1, 2-18:1) acyltransferase, mitochondrial membrane (r_2635)
   monolysocardiolipin (2-16:1, 3-16:1, 4-16:1) + phosphatidylcholine (1-18:1, 2-18:1) <=> cardiolipin (1-18:1, 2-16:1, 3-16:1, 4-16:1) + 1-acylglycerophosphocholine (18:1)  (cytoplasm)
   Genes: TAZ1

47. MLCL (1-18:1, 2-16:1, 4-16:1):PC (1-16:0, 2-16:1) acyltransferase, mitochondrial membrane (r_2764)
   monolysocardiolipin (1-18:1, 2-16:1, 4-16:1) + phosphatidylcholine (1-16:0, 2-16:1) <=> cardiolipin (1-18:1, 2-16:1, 3-16:1, 4-16:1) + 1-acylglycerophosphocholine (16:0)  (cytoplasm)
   Genes: TAZ1

48. MLCL (1-18:1, 2-16:1, 4-16:1):PC (1-16:1, 2-16:1) acyltransferase, mitochondrial membrane (r_2765)
   monolysocardiolipin (1-18:1, 2-16:1, 4-16:1) + phosphatidylcholine (1-16:1, 2-16:1) <=> cardiolipin (1-18:1, 2-16:1, 3-16:1, 4-16:1) + 1-acylglycerophosphocholine (16:1)  (cytoplasm)
   Genes: TAZ1

49. MLCL (1-18:1, 2-16:1, 4-16:1):PC (1-18:0, 2-16:1) acyltransferase, mitochondrial membrane (r_2766)
   monolysocardiolipin (1-18:1, 2-16:1, 4-16:1) + phosphatidylcholine (1-18:0, 2-16:1) <=> cardiolipin (1-18:1, 2-16:1, 3-16:1, 4-16:1) + 1-acylglycerophosphocholine (18:0)  (cytoplasm)
   Genes: TAZ1

50. MLCL (1-18:1, 2-16:1, 4-16:1):PC (1-18:1, 2-16:1) acyltransferase, mitochondrial membrane (r_2767)
   monolysocardiolipin (1-18:1, 2-16:1, 4-16:1) + phosphatidylcholine (1-18:1, 2-16:1) <=> cardiolipin (1-18:1, 2-16:1, 3-16:1, 4-16:1) + 1-acylglycerophosphocholine (18:1)  (cytoplasm)
   Genes: TAZ1

51. MLCL (2-16:1, 3-18:0, 4-16:1):PC (1-18:1, 2-16:1) acyltransferase, mitochondrial membrane (r_2639)
   monolysocardiolipin (2-16:1, 3-18:0, 4-16:1) + phosphatidylcholine (1-18:1, 2-16:1) <=> cardiolipin (1-16:1, 2-16:1, 3-18:0, 4-16:1) + 1-acylglycerophosphocholine (18:1)  (cytoplasm)
   Genes: TAZ1

52. MLCL (2-16:1, 3-18:0, 4-16:1):PC (1-16:0, 2-16:1) acyltransferase, mitochondrial membrane (r_2636)
   monolysocardiolipin (2-16:1, 3-18:0, 4-16:1) + phosphatidylcholine (1-16:0, 2-16:1) <=> cardiolipin (1-16:1, 2-16:1, 3-18:0, 4-16:1) + 1-acylglycerophosphocholine (16:0)  (cytoplasm)
   Genes: TAZ1

53. MLCL (2-16:1, 3-18:0, 4-16:1):PC (1-16:1, 2-16:1) acyltransferase, mitochondrial membrane (r_2637)
   monolysocardiolipin (2-16:1, 3-18:0, 4-16:1) + phosphatidylcholine (1-16:1, 2-16:1) <=> cardiolipin (1-16:1, 2-16:1, 3-18:0, 4-16:1) + 1-acylglycerophosphocholine (16:1)  (cytoplasm)
   Genes: TAZ1

54. MLCL (2-16:1, 3-18:0, 4-16:1):PC (1-18:0, 2-16:1) acyltransferase, mitochondrial membrane (r_2638)
   monolysocardiolipin (2-16:1, 3-18:0, 4-16:1) + phosphatidylcholine (1-18:0, 2-16:1) <=> cardiolipin (1-16:1, 2-16:1, 3-18:0, 4-16:1) + 1-acylglycerophosphocholine (18:0)  (cytoplasm)
   Genes: TAZ1

55. MLCL (2-16:1, 3-18:0, 4-16:1):PC (1-18:0, 2-18:1) acyltransferase, mitochondrial membrane (r_2642)
   monolysocardiolipin (2-16:1, 3-18:0, 4-16:1) + phosphatidylcholine (1-18:0, 2-18:1) <=> cardiolipin (1-18:1, 2-16:1, 3-18:0, 4-16:1) + 1-acylglycerophosphocholine (18:0)  (cytoplasm)
   Genes: TAZ1

56. MLCL (2-16:1, 3-18:0, 4-16:1):PC (1-16:0, 2-18:1) acyltransferase, mitochondrial membrane (r_2640)
   monolysocardiolipin (2-16:1, 3-18:0, 4-16:1) + phosphatidylcholine (1-16:0, 2-18:1) <=> cardiolipin (1-18:1, 2-16:1, 3-18:0, 4-16:1) + 1-acylglycerophosphocholine (16:0)  (cytoplasm)
   Genes: TAZ1

57. MLCL (2-16:1, 3-18:0, 4-16:1):PC (1-16:1, 2-18:1) acyltransferase, mitochondrial membrane (r_2641)
   monolysocardiolipin (2-16:1, 3-18:0, 4-16:1) + phosphatidylcholine (1-16:1, 2-18:1) <=> cardiolipin (1-18:1, 2-16:1, 3-18:0, 4-16:1) + 1-acylglycerophosphocholine (16:1)  (cytoplasm)
   Genes: TAZ1

58. MLCL (2-16:1, 3-18:0, 4-16:1):PC (1-18:1, 2-18:1) acyltransferase, mitochondrial membrane (r_2643)
   monolysocardiolipin (2-16:1, 3-18:0, 4-16:1) + phosphatidylcholine (1-18:1, 2-18:1) <=> cardiolipin (1-18:1, 2-16:1, 3-18:0, 4-16:1) + 1-acylglycerophosphocholine (18:1)  (cytoplasm)
   Genes: TAZ1

59. MLCL (2-16:1, 3-18:1, 4-16:1):PC (1-18:1, 2-16:1) acyltransferase, mitochondrial membrane (r_2647)
   monolysocardiolipin (2-16:1, 3-18:1, 4-16:1) + phosphatidylcholine (1-18:1, 2-16:1) <=> cardiolipin (1-16:1, 2-16:1, 3-18:1, 4-16:1) + 1-acylglycerophosphocholine (18:1)  (cytoplasm)
   Genes: TAZ1

60. MLCL (2-16:1, 3-18:1, 4-16:1):PC (1-16:0, 2-16:1) acyltransferase, mitochondrial membrane (r_2644)
   monolysocardiolipin (2-16:1, 3-18:1, 4-16:1) + phosphatidylcholine (1-16:0, 2-16:1) <=> cardiolipin (1-16:1, 2-16:1, 3-18:1, 4-16:1) + 1-acylglycerophosphocholine (16:0)  (cytoplasm)
   Genes: TAZ1

61. MLCL (2-16:1, 3-18:1, 4-16:1):PC (1-16:1, 2-16:1) acyltransferase, mitochondrial membrane (r_2645)
   monolysocardiolipin (2-16:1, 3-18:1, 4-16:1) + phosphatidylcholine (1-16:1, 2-16:1) <=> cardiolipin (1-16:1, 2-16:1, 3-18:1, 4-16:1) + 1-acylglycerophosphocholine (16:1)  (cytoplasm)
   Genes: TAZ1

62. MLCL (2-16:1, 3-18:1, 4-16:1):PC (1-18:0, 2-16:1) acyltransferase, mitochondrial membrane (r_2646)
   monolysocardiolipin (2-16:1, 3-18:1, 4-16:1) + phosphatidylcholine (1-18:0, 2-16:1) <=> cardiolipin (1-16:1, 2-16:1, 3-18:1, 4-16:1) + 1-acylglycerophosphocholine (18:0)  (cytoplasm)
   Genes: TAZ1

63. MLCL (1-16:1, 2-16:1, 4-16:1):PC (1-16:0, 2-18:1) acyltransferase, mitochondrial membrane (r_2736)
   monolysocardiolipin (1-16:1, 2-16:1, 4-16:1) + phosphatidylcholine (1-16:0, 2-18:1) <=> cardiolipin (1-16:1, 2-16:1, 3-18:1, 4-16:1) + 1-acylglycerophosphocholine (16:0)  (cytoplasm)
   Genes: TAZ1

64. MLCL (1-16:1, 2-16:1, 4-16:1):PC (1-16:1, 2-18:1) acyltransferase, mitochondrial membrane (r_2737)
   monolysocardiolipin (1-16:1, 2-16:1, 4-16:1) + phosphatidylcholine (1-16:1, 2-18:1) <=> cardiolipin (1-16:1, 2-16:1, 3-18:1, 4-16:1) + 1-acylglycerophosphocholine (16:1)  (cytoplasm)
   Genes: TAZ1

65. MLCL (1-16:1, 2-16:1, 4-16:1):PC (1-18:0, 2-18:1) acyltransferase, mitochondrial membrane (r_2738)
   monolysocardiolipin (1-16:1, 2-16:1, 4-16:1) + phosphatidylcholine (1-18:0, 2-18:1) <=> cardiolipin (1-16:1, 2-16:1, 3-18:1, 4-16:1) + 1-acylglycerophosphocholine (18:0)  (cytoplasm)
   Genes: TAZ1

66. MLCL (1-16:1, 2-16:1, 4-16:1):PC (1-18:1, 2-18:1) acyltransferase, mitochondrial membrane (r_2739)
   monolysocardiolipin (1-16:1, 2-16:1, 4-16:1) + phosphatidylcholine (1-18:1, 2-18:1) <=> cardiolipin (1-16:1, 2-16:1, 3-18:1, 4-16:1) + 1-acylglycerophosphocholine (18:1)  (cytoplasm)
   Genes: TAZ1

67. MLCL (2-16:1, 3-18:1, 4-16:1):PC (1-18:1, 2-18:1) acyltransferase, mitochondrial membrane (r_2651)
   monolysocardiolipin (2-16:1, 3-18:1, 4-16:1) + phosphatidylcholine (1-18:1, 2-18:1) <=> cardiolipin (1-18:1, 2-16:1, 3-18:1, 4-16:1) + 1-acylglycerophosphocholine (18:1)  (cytoplasm)
   Genes: TAZ1

68. MLCL (2-16:1, 3-18:1, 4-16:1):PC (1-16:0, 2-18:1) acyltransferase, mitochondrial membrane (r_2648)
   monolysocardiolipin (2-16:1, 3-18:1, 4-16:1) + phosphatidylcholine (1-16:0, 2-18:1) <=> cardiolipin (1-18:1, 2-16:1, 3-18:1, 4-16:1) + 1-acylglycerophosphocholine (16:0)  (cytoplasm)
   Genes: TAZ1

69. MLCL (2-16:1, 3-18:1, 4-16:1):PC (1-16:1, 2-18:1) acyltransferase, mitochondrial membrane (r_2649)
   monolysocardiolipin (2-16:1, 3-18:1, 4-16:1) + phosphatidylcholine (1-16:1, 2-18:1) <=> cardiolipin (1-18:1, 2-16:1, 3-18:1, 4-16:1) + 1-acylglycerophosphocholine (16:1)  (cytoplasm)
   Genes: TAZ1

70. MLCL (2-16:1, 3-18:1, 4-16:1):PC (1-18:0, 2-18:1) acyltransferase, mitochondrial membrane (r_2650)
   monolysocardiolipin (2-16:1, 3-18:1, 4-16:1) + phosphatidylcholine (1-18:0, 2-18:1) <=> cardiolipin (1-18:1, 2-16:1, 3-18:1, 4-16:1) + 1-acylglycerophosphocholine (18:0)  (cytoplasm)
   Genes: TAZ1

71. MLCL (1-18:1, 2-16:1, 4-16:1):PC (1-16:0, 2-18:1) acyltransferase, mitochondrial membrane (r_2768)
   monolysocardiolipin (1-18:1, 2-16:1, 4-16:1) + phosphatidylcholine (1-16:0, 2-18:1) <=> cardiolipin (1-18:1, 2-16:1, 3-18:1, 4-16:1) + 1-acylglycerophosphocholine (16:0)  (cytoplasm)
   Genes: TAZ1

72. MLCL (1-18:1, 2-16:1, 4-16:1):PC (1-16:1, 2-18:1) acyltransferase, mitochondrial membrane (r_2769)
   monolysocardiolipin (1-18:1, 2-16:1, 4-16:1) + phosphatidylcholine (1-16:1, 2-18:1) <=> cardiolipin (1-18:1, 2-16:1, 3-18:1, 4-16:1) + 1-acylglycerophosphocholine (16:1)  (cytoplasm)
   Genes: TAZ1

73. MLCL (1-18:1, 2-16:1, 4-16:1):PC (1-18:0, 2-18:1) acyltransferase, mitochondrial membrane (r_2770)
   monolysocardiolipin (1-18:1, 2-16:1, 4-16:1) + phosphatidylcholine (1-18:0, 2-18:1) <=> cardiolipin (1-18:1, 2-16:1, 3-18:1, 4-16:1) + 1-acylglycerophosphocholine (18:0)  (cytoplasm)
   Genes: TAZ1

74. MLCL (1-18:1, 2-16:1, 4-16:1):PC (1-18:1, 2-18:1) acyltransferase, mitochondrial membrane (r_2771)
   monolysocardiolipin (1-18:1, 2-16:1, 4-16:1) + phosphatidylcholine (1-18:1, 2-18:1) <=> cardiolipin (1-18:1, 2-16:1, 3-18:1, 4-16:1) + 1-acylglycerophosphocholine (18:1)  (cytoplasm)
   Genes: TAZ1

75. MLCL (2-16:1, 3-16:0, 4-18:1):PC (1-18:1, 2-16:1) acyltransferase, mitochondrial membrane (r_2655)
   monolysocardiolipin (2-16:1, 3-16:0, 4-18:1) + phosphatidylcholine (1-18:1, 2-16:1) <=> cardiolipin (1-16:1, 2-16:1, 3-16:0, 4-18:1) + 1-acylglycerophosphocholine (18:1)  (cytoplasm)
   Genes: TAZ1

76. MLCL (2-16:1, 3-16:0, 4-18:1):PC (1-16:0, 2-16:1) acyltransferase, mitochondrial membrane (r_2652)
   monolysocardiolipin (2-16:1, 3-16:0, 4-18:1) + phosphatidylcholine (1-16:0, 2-16:1) <=> cardiolipin (1-16:1, 2-16:1, 3-16:0, 4-18:1) + 1-acylglycerophosphocholine (16:0)  (cytoplasm)
   Genes: TAZ1

77. MLCL (2-16:1, 3-16:0, 4-18:1):PC (1-16:1, 2-16:1) acyltransferase, mitochondrial membrane (r_2653)
   monolysocardiolipin (2-16:1, 3-16:0, 4-18:1) + phosphatidylcholine (1-16:1, 2-16:1) <=> cardiolipin (1-16:1, 2-16:1, 3-16:0, 4-18:1) + 1-acylglycerophosphocholine (16:1)  (cytoplasm)
   Genes: TAZ1

78. MLCL (2-16:1, 3-16:0, 4-18:1):PC (1-18:0, 2-16:1) acyltransferase, mitochondrial membrane (r_2654)
   monolysocardiolipin (2-16:1, 3-16:0, 4-18:1) + phosphatidylcholine (1-18:0, 2-16:1) <=> cardiolipin (1-16:1, 2-16:1, 3-16:0, 4-18:1) + 1-acylglycerophosphocholine (18:0)  (cytoplasm)
   Genes: TAZ1

79. MLCL (2-16:1, 3-16:0, 4-18:1):PC (1-18:0, 2-18:1) acyltransferase, mitochondrial membrane (r_2658)
   monolysocardiolipin (2-16:1, 3-16:0, 4-18:1) + phosphatidylcholine (1-18:0, 2-18:1) <=> cardiolipin (1-18:1, 2-16:1, 3-16:0, 4-18:1) + 1-acylglycerophosphocholine (18:0)  (cytoplasm)
   Genes: TAZ1

80. CL (1-18:1, 2-16:1, 3-16:0, 4-18:1) phospholipase (3-position), mitochondrial membrane (r_2613)
   H2O + cardiolipin (1-18:1, 2-16:1, 3-16:0, 4-18:1) => H+ + palmitate + monolysocardiolipin (1-18:1, 2-16:1, 4-18:1)  (cytoplasm)
   Genes: CLD1

81. MLCL (1-18:1, 2-16:1, 4-18:1):PC (1-16:0, 2-16:1) acyltransferase, mitochondrial membrane (r_2772)
   monolysocardiolipin (1-18:1, 2-16:1, 4-18:1) + phosphatidylcholine (1-16:0, 2-16:1) <=> cardiolipin (1-18:1, 2-16:1, 3-16:1, 4-18:1) + 1-acylglycerophosphocholine (16:0)  (cytoplasm)
   Genes: TAZ1

82. MLCL (2-16:1, 3-16:1, 4-18:1):PC (1-16:0, 2-18:1) acyltransferase, mitochondrial membrane (r_2664)
   monolysocardiolipin (2-16:1, 3-16:1, 4-18:1) + phosphatidylcholine (1-16:0, 2-18:1) <=> cardiolipin (1-18:1, 2-16:1, 3-16:1, 4-18:1) + 1-acylglycerophosphocholine (16:0)  (cytoplasm)
   Genes: TAZ1

83. MLCL (2-16:1, 3-16:1, 4-18:1):PC (1-16:1, 2-18:1) acyltransferase, mitochondrial membrane (r_2665)
   monolysocardiolipin (2-16:1, 3-16:1, 4-18:1) + phosphatidylcholine (1-16:1, 2-18:1) <=> cardiolipin (1-18:1, 2-16:1, 3-16:1, 4-18:1) + 1-acylglycerophosphocholine (16:1)  (cytoplasm)
   Genes: TAZ1

84. MLCL (2-16:1, 3-16:1, 4-18:1):PC (1-18:0, 2-18:1) acyltransferase, mitochondrial membrane (r_2666)
   monolysocardiolipin (2-16:1, 3-16:1, 4-18:1) + phosphatidylcholine (1-18:0, 2-18:1) <=> cardiolipin (1-18:1, 2-16:1, 3-16:1, 4-18:1) + 1-acylglycerophosphocholine (18:0)  (cytoplasm)
   Genes: TAZ1

85. MLCL (2-16:1, 3-16:1, 4-18:1):PC (1-18:1, 2-18:1) acyltransferase, mitochondrial membrane (r_2667)
   monolysocardiolipin (2-16:1, 3-16:1, 4-18:1) + phosphatidylcholine (1-18:1, 2-18:1) <=> cardiolipin (1-18:1, 2-16:1, 3-16:1, 4-18:1) + 1-acylglycerophosphocholine (18:1)  (cytoplasm)
   Genes: TAZ1

86. MLCL (1-18:1, 2-16:1, 4-18:1):PC (1-16:1, 2-16:1) acyltransferase, mitochondrial membrane (r_2773)
   monolysocardiolipin (1-18:1, 2-16:1, 4-18:1) + phosphatidylcholine (1-16:1, 2-16:1) <=> cardiolipin (1-18:1, 2-16:1, 3-16:1, 4-18:1) + 1-acylglycerophosphocholine (16:1)  (cytoplasm)
   Genes: TAZ1

87. MLCL (1-18:1, 2-16:1, 4-18:1):PC (1-18:0, 2-16:1) acyltransferase, mitochondrial membrane (r_2774)
   monolysocardiolipin (1-18:1, 2-16:1, 4-18:1) + phosphatidylcholine (1-18:0, 2-16:1) <=> cardiolipin (1-18:1, 2-16:1, 3-16:1, 4-18:1) + 1-acylglycerophosphocholine (18:0)  (cytoplasm)
   Genes: TAZ1

88. MLCL (1-18:1, 2-16:1, 4-18:1):PC (1-18:1, 2-16:1) acyltransferase, mitochondrial membrane (r_2775)
   monolysocardiolipin (1-18:1, 2-16:1, 4-18:1) + phosphatidylcholine (1-18:1, 2-16:1) <=> cardiolipin (1-18:1, 2-16:1, 3-16:1, 4-18:1) + 1-acylglycerophosphocholine (18:1)  (cytoplasm)
   Genes: TAZ1

89. MLCL (2-16:1, 3-16:0, 4-18:1):PC (1-18:1, 2-18:1) acyltransferase, mitochondrial membrane (r_2659)
   monolysocardiolipin (2-16:1, 3-16:0, 4-18:1) + phosphatidylcholine (1-18:1, 2-18:1) <=> cardiolipin (1-18:1, 2-16:1, 3-16:0, 4-18:1) + 1-acylglycerophosphocholine (18:1)  (cytoplasm)
   Genes: TAZ1

90. MLCL (2-16:1, 3-16:0, 4-18:1):PC (1-16:0, 2-18:1) acyltransferase, mitochondrial membrane (r_2656)
   monolysocardiolipin (2-16:1, 3-16:0, 4-18:1) + phosphatidylcholine (1-16:0, 2-18:1) <=> cardiolipin (1-18:1, 2-16:1, 3-16:0, 4-18:1) + 1-acylglycerophosphocholine (16:0)  (cytoplasm)
   Genes: TAZ1

91. MLCL (2-16:1, 3-16:0, 4-18:1):PC (1-16:1, 2-18:1) acyltransferase, mitochondrial membrane (r_2657)
   monolysocardiolipin (2-16:1, 3-16:0, 4-18:1) + phosphatidylcholine (1-16:1, 2-18:1) <=> cardiolipin (1-18:1, 2-16:1, 3-16:0, 4-18:1) + 1-acylglycerophosphocholine (16:1)  (cytoplasm)
   Genes: TAZ1

92. MLCL (2-16:1, 3-16:1, 4-18:1):PC (1-16:1, 2-16:1) acyltransferase, mitochondrial membrane (r_2661)
   monolysocardiolipin (2-16:1, 3-16:1, 4-18:1) + phosphatidylcholine (1-16:1, 2-16:1) <=> cardiolipin (1-16:1, 2-16:1, 3-16:1, 4-18:1) + 1-acylglycerophosphocholine (16:1)  (cytoplasm)
   Genes: TAZ1

93. MLCL (2-16:1, 3-16:1, 4-18:1):PC (1-16:0, 2-16:1) acyltransferase, mitochondrial membrane (r_2660)
   monolysocardiolipin (2-16:1, 3-16:1, 4-18:1) + phosphatidylcholine (1-16:0, 2-16:1) <=> cardiolipin (1-16:1, 2-16:1, 3-16:1, 4-18:1) + 1-acylglycerophosphocholine (16:0)  (cytoplasm)
   Genes: TAZ1

94. MLCL (2-16:1, 3-16:1, 4-18:1):PC (1-18:0, 2-16:1) acyltransferase, mitochondrial membrane (r_2662)
   monolysocardiolipin (2-16:1, 3-16:1, 4-18:1) + phosphatidylcholine (1-18:0, 2-16:1) <=> cardiolipin (1-16:1, 2-16:1, 3-16:1, 4-18:1) + 1-acylglycerophosphocholine (18:0)  (cytoplasm)
   Genes: TAZ1

95. MLCL (2-16:1, 3-16:1, 4-18:1):PC (1-18:1, 2-16:1) acyltransferase, mitochondrial membrane (r_2663)
   monolysocardiolipin (2-16:1, 3-16:1, 4-18:1) + phosphatidylcholine (1-18:1, 2-16:1) <=> cardiolipin (1-16:1, 2-16:1, 3-16:1, 4-18:1) + 1-acylglycerophosphocholine (18:1)  (cytoplasm)
   Genes: TAZ1

96. MLCL (1-16:1, 2-16:1, 4-18:1):PC (1-16:0, 2-16:1) acyltransferase, mitochondrial membrane (r_2740)
   monolysocardiolipin (1-16:1, 2-16:1, 4-18:1) + phosphatidylcholine (1-16:0, 2-16:1) <=> cardiolipin (1-16:1, 2-16:1, 3-16:1, 4-18:1) + 1-acylglycerophosphocholine (16:0)  (cytoplasm)
   Genes: TAZ1

97. MLCL (1-16:1, 2-16:1, 4-18:1):PC (1-16:1, 2-16:1) acyltransferase, mitochondrial membrane (r_2741)
   monolysocardiolipin (1-16:1, 2-16:1, 4-18:1) + phosphatidylcholine (1-16:1, 2-16:1) <=> cardiolipin (1-16:1, 2-16:1, 3-16:1, 4-18:1) + 1-acylglycerophosphocholine (16:1)  (cytoplasm)
   Genes: TAZ1

98. MLCL (1-16:1, 2-16:1, 4-18:1):PC (1-18:0, 2-16:1) acyltransferase, mitochondrial membrane (r_2742)
   monolysocardiolipin (1-16:1, 2-16:1, 4-18:1) + phosphatidylcholine (1-18:0, 2-16:1) <=> cardiolipin (1-16:1, 2-16:1, 3-16:1, 4-18:1) + 1-acylglycerophosphocholine (18:0)  (cytoplasm)
   Genes: TAZ1

99. MLCL (1-16:1, 2-16:1, 4-18:1):PC (1-18:1, 2-16:1) acyltransferase, mitochondrial membrane (r_2743)
   monolysocardiolipin (1-16:1, 2-16:1, 4-18:1) + phosphatidylcholine (1-18:1, 2-16:1) <=> cardiolipin (1-16:1, 2-16:1, 3-16:1, 4-18:1) + 1-acylglycerophosphocholine (18:1)  (cytoplasm)
   Genes: TAZ1

100. MLCL (2-18:1, 3-16:0, 4-16:1):PC (1-18:1, 2-16:1) acyltransferase, mitochondrial membrane (r_2671)
   monolysocardiolipin (2-18:1, 3-16:0, 4-16:1) + phosphatidylcholine (1-18:1, 2-16:1) <=> cardiolipin (1-16:1, 2-18:1, 3-16:0, 4-16:1) + 1-acylglycerophosphocholine (18:1)  (cytoplasm)
   Genes: TAZ1

101. MLCL (2-18:1, 3-16:0, 4-16:1):PC (1-16:0, 2-16:1) acyltransferase, mitochondrial membrane (r_2668)
   monolysocardiolipin (2-18:1, 3-16:0, 4-16:1) + phosphatidylcholine (1-16:0, 2-16:1) <=> cardiolipin (1-16:1, 2-18:1, 3-16:0, 4-16:1) + 1-acylglycerophosphocholine (16:0)  (cytoplasm)
   Genes: TAZ1

102. MLCL (2-18:1, 3-16:0, 4-16:1):PC (1-16:1, 2-16:1) acyltransferase, mitochondrial membrane (r_2669)
   monolysocardiolipin (2-18:1, 3-16:0, 4-16:1) + phosphatidylcholine (1-16:1, 2-16:1) <=> cardiolipin (1-16:1, 2-18:1, 3-16:0, 4-16:1) + 1-acylglycerophosphocholine (16:1)  (cytoplasm)
   Genes: TAZ1

103. MLCL (2-18:1, 3-16:0, 4-16:1):PC (1-18:0, 2-16:1) acyltransferase, mitochondrial membrane (r_2670)
   monolysocardiolipin (2-18:1, 3-16:0, 4-16:1) + phosphatidylcholine (1-18:0, 2-16:1) <=> cardiolipin (1-16:1, 2-18:1, 3-16:0, 4-16:1) + 1-acylglycerophosphocholine (18:0)  (cytoplasm)
   Genes: TAZ1

104. MLCL (2-18:1, 3-16:0, 4-16:1):PC (1-18:0, 2-18:1) acyltransferase, mitochondrial membrane (r_2674)
   monolysocardiolipin (2-18:1, 3-16:0, 4-16:1) + phosphatidylcholine (1-18:0, 2-18:1) <=> 1-acylglycerophosphocholine (18:0) + cardiolipin (1-18:1, 2-18:1, 3-16:0, 4-16:1)  (cytoplasm)
   Genes: TAZ1

105. MLCL (2-18:1, 3-16:1, 4-16:1):PC (1-18:0, 2-16:1) acyltransferase, mitochondrial membrane (r_2678)
   monolysocardiolipin (2-18:1, 3-16:1, 4-16:1) + phosphatidylcholine (1-18:0, 2-16:1) <=> cardiolipin (1-16:1, 2-18:1, 3-16:1, 4-16:1) + 1-acylglycerophosphocholine (18:0)  (cytoplasm)
   Genes: TAZ1